Isoleucine Biosynthesis (SMP0399698, PW410717)

Organism: Yersinia kristensenii ATCC 33638
Category: Metabolite Pathway / Metabolic
Propagated by homology from SMP0000838

Description
Isoleucine biosynthesis begins with L-threonine from the threonine biosynthesis pathway. L-threonine interacts with threonine dehydratase biosynthetic releasing water, a hydrogen ion and (2Z)-2-aminobut-2-enoate. The latter is isomerized into a 2-iminobutanoate which interacts with water and a hydrogen ion spontaneously, resulting in the release of ammonium and 2-ketobutyric acid. 2-ketobutyric acid reacts with pyruvic acid and hydrogen ions through an acetohydroxybutanoate synthase / acetolactate synthase 2 resulting in carbon dioxide and (S)-2-Aceto-2-hydroxybutanoic acid. (S)-2-Aceto-2-hydroxybutanoic acid is reduced by an NADPH driven acetohydroxy acid isomeroreductase releasing NADP and acetohydroxy acid isomeroreductase. The latter compound is dehydrated by a dihydroxy acid dehydratase resulting in 3-methyl-2-oxovaleric acid. This compound reacts in a reversible reaction with L-glutamic acid through a Branched-chain-amino-acid aminotransferase resulting in oxoglutaric acid and L-isoleucine. L-isoleucine can also be transported into the cytoplasm through two different methods: a branched chain amino acid ABC transporter or a branched chain amino acid transporter BrnQy.